2702.512 (emmamglass/bacterialvaginosis_interactions): Cyanoamino acid metabolism
Organism: Gardnerella vaginalis
3 reactions and 2 genes.
The model file names no subsystems; reactions are grouped by the subsystem or pathway that their identifiers have in BiGG, VMH, KEGG or MetaCyc, so a group may be only a fragment of its pathway.
Identifiers like now:GBF35_11770 are KEGG genes, often of other species, which seem to stand in for this genome's matching genes.

- H2O + (R)-Prunasin <-> Mandelonitrile + ALPHA-D-GLUCOSE in the cytosol. (R)-Prunasin beta-D-glucohydrolase (EC 3.2.1.118), encoded by now:GBF35_11770 or noa:BKM31_32915.
- (R)-Prunasin + ALPHA-D-GLUCOSE <-> (R)-Amygdalin + H2O in the cytosol. amygdalin beta-glucosidase (EC 3.2.1.117), encoded by now:GBF35_11770 or noa:BKM31_32915.
- UDP-glucose + (R)-Prunasin <-> UDP + (R)-Amygdalin in the cytosol. rxn40387_c, no gene assigned.